Purine metabolism (De novo) in an organism or community that the file does not name
Subsystem of SRR9274875.asm1 (Gibbons-Lab/2021_microbiome_course_data), a genome-scale metabolic model of an organism or community that the file does not name. It holds 3 reactions and 4 genes.
The model file names no subsystems; reactions are grouped by the subsystem or pathway that their identifiers have in BiGG, VMH, KEGG or MetaCyc, so a group may be only a fragment of its pathway.

1. Phosphoribosylamine---glycine ligase (PPRGL), EC 6.3.4.13
   ATP + Glycine + 5-Phospho-beta-D-ribosylamine <-> ADP + N1-(5-Phospho-D-ribosyl)glycinamide + H+ + Phosphate  (cytosol)
   Genes: k141_51_11
   KEGG R04144; MetaNetX MNXR103139

2. Phosphoribosylformylglycinamidine cyclo-ligase (PRFGCL), EC 6.3.3.1
   ATP + 2-(Formamido)-N1-(5-phospho-D-ribosyl)acetamidine -> ADP + 5-amino-1-(5-phospho-D-ribosyl)imidazole + Phosphate + H+  (cytosol)
   Genes: k141_51_10
   Rhea 23032, 23033; MetaNetX MNXR138720

3. Phosphoribosylaminoimidazole carboxylase  ATP dependent (AIRC1)
   5-amino-1-(5-phospho-D-ribosyl)imidazole + ATP + CO2 + H2O -> 5-amino-1-(5-phospho-D-ribosyl)imidazole-4-carboxylate + ADP + 2 H+ + Phosphate  (cytosol)
   Genes: k141_51_14 and k141_51_15
   MetaNetX MNXR95643